# Cardiolipin Biosynthesis CL(8:0/i-18:0/21:0/22:0) (SMP0459993)

Organism: Homo sapiens
Category: Metabolite Pathway / Metabolic

## Summary
Cardiolipin (CL) is an important component of the inner mitochondrial membrane where it constitutes about 20% of the total lipid composition. It is essential for the optimal function of numerous enzymes that are involved in mitochondrial energy metabolism (Wikipedia). Cardiolipin biosynthesis occurs mainly in the mitochondria, but there also exists an alternative synthesis route for CDP-diacylglycerol that takes place in the endoplasmic reticulum. This second route may supplement this pathway. All membrane-localized enzymes are coloured dark green in the image. First, dihydroxyacetone phosphate (or glycerone phosphate) from glycolysis is used by the cytosolic enzyme glycerol-3-phosphate dehydrogenase [NAD(+)] to synthesize sn-glycerol 3-phosphate. Second, the mitochondrial outer membrane enzyme glycerol-3-phosphate acyltransferase esterifies an acyl-group to the sn-1 position of sn-glycerol 3-phosphate to form 1-acyl-sn-glycerol 3-phosphate (lysophosphatidic acid or LPA). Third, the enzyme 1-acyl-sn-glycerol-3-phosphate acyltransferase converts LPA into phosphatidic acid (PA or 1,2-diacyl-sn-glycerol 3-phosphate) by esterifying an acyl-group to the sn-2 position of the glycerol backbone. PA is then transferred to the inner mitochondrial membrane to continue cardiolipin synthesis. Fourth, magnesium-dependent phosphatidate cytidylyltransferase catalyzes the conversion of PA into CDP-diacylglycerol. Fifth, CDP-diacylglycerol--glycerol-3-phosphate 3-phosphatidyltransferase synthesizes phosphatidylglycerophosphate (PGP). Sixth, phosphatidylglycerophosphatase and protein-tyrosine phosphatase dephosphorylates PGP to form phosphatidylglycerol (PG). Last, cardiolipin synthase catalyzes the synthesis of cardiolipin by transferring a phosphatidyl group from a second CDP-diacylglycerol to PG. It requires a divalent metal cation cofactor.

## Reactions among these elements
1. Dihydroxyacetone phosphate + NADH => Glycerol 3-phosphate + NAD; enzyme: Glycerol-3-phosphate dehydrogenase [NAD(+)], cytoplasmic (GPD1)
2. Octanoyl-CoA + Glycerol 3-phosphate => Coenzyme A + LysoPA(8:0/0:0); enzyme: Glycerol-3-phosphate acyltransferase (GPAM)
3. LysoPA(8:0/0:0) + Isooctadecanoyl-CoA => Coenzyme A + PA(8:0/i-18:0); enzyme: 1-Acyl-sn-glycerol-3-phosphate acyltransferase epsilon

## Proteins
Glycerol-3-phosphate dehydrogenase [NAD(+)], cytoplasmic (GPD1, P21695); 1-Acyl-sn-glycerol-3-phosphate acyltransferase epsilon (AGPAT5, Q9NUQ2); Phosphatidate cytidylyltransferase 2 (CDS2, O95674); CDP-diacylglycerol--glycerol-3-phosphate 3-phosphatidyltransferase, mitochondrial (PGS1, Q32NB8); Phosphatidylglycerophosphatase and protein-tyrosine phosphatase 1 (PTPMT1, Q8WUK0); Cardiolipin synthase (CRLS1, Q9UJA2); Glycerol-3-phosphate acyltransferase

## Genes in the diagram
GPAM

## Metabolites
Coenzyme A; Cytidine monophosphate; Cytidine triphosphate; Dihydroxyacetone phosphate; Glycerol 3-phosphate; Hydrogen Ion; Isooctadecanoyl-CoA; LysoPA(8:0/0:0); NAD; NADH; Octanoyl-CoA; PA(8:0/i-18:0); PG(16:0/16:0); Phosphate; Pyrophosphate; Water

## References
PMID 16678169, PMID 21173190, PMID 22409430, PMID 16460752, PMID 24549054, PMID 7772607, PMID 14702039, PMID 17974005